AGORA2 Enterococcus faecium UAA715: Pentose phosphate pathway
Organism: Enterococcus faecium UAA715
25 reactions and 24 genes.

- ATP + 2-deoxy-D-ribose → 2-deoxy-D-ribose 5-phosphate(2-) + ADP + H+ in the cytosol. Deoxyribokinase (EC 2.7.1.15), encoded by SIY_RS05630.
- 2-deoxy-D-ribose 5-phosphate(2-) ⇌ Acetaldehyde + Glyceraldehyde 3-phosphate in the cytosol. 2-Deoxy-D-ribose-5-phosphate acetaldehyde-lyase (EC 4.1.2.4), encoded by SIY_RS03840.
- 2-Dehydro-3-deoxy-D-gluconate 6-phosphate ⇌ Glyceraldehyde 3-phosphate + Pyruvate in the cytosol. 2-dehydro-3-deoxy-D-gluconate-6-phosphate (EC 4.1.2.14), encoded by 1157454.3.228_1.peg.
- Glyceraldehyde 3-phosphate + Sedoheptulose 7-phosphate ⇌ D-Erythrose 4-phosphate + D-Fructose 6-phosphate in the cytosol. Transaldolase (EC 2.2.1.2), encoded by 1157454.3.2047_41.peg.
- Sedoheptulose 1,7-bisphosphate ⇌ Dihydroxyacetone phosphate + D-Erythrose 4-phosphate in the cytosol. Sedoheptulose 1,7-bisphosphate D-glyceraldehyde-3-phosphate-lyase (EC 4.1.2.13), encoded by SIY_RS12910 or SIY_RS05220.
- D-Erythrose 4-phosphate + D-xylulose 5-phosphate(2-) ⇌ D-Fructose 6-phosphate + Glyceraldehyde 3-phosphate in the cytosol. Transketolase (EC 2.2.1.1), encoded by 1157454.3.1572_42.peg.
- alpha-D-Ribose 5-phosphate + D-xylulose 5-phosphate(2-) ⇌ Glyceraldehyde 3-phosphate + Sedoheptulose 7-phosphate in the cytosol. Transketolase (EC 2.2.1.1), encoded by 1157454.3.1572_42.peg.
- ATP + Sedoheptulose 7-phosphate → ADP + H+ + Sedoheptulose 1,7-bisphosphate in the cytosol. ATPSedoheptulose 7-phosphate 1-phosphotransferase (EC 2.7.1.11), encoded by SIY_RS11905.
- 2-Deoxy-D-ribose 1-phosphate ⇌ 2-deoxy-D-ribose 5-phosphate(2-) in the cytosol. 2-Deoxy-D-Ribose 1-Phosphate 1, 5-Phosphomutase Ec:5.4.2.7, encoded by SIY_RS03870.
- beta-D-glucose 6-phosphate + NADP+ ⇌ 6-phospho-D-glucono-1,5-lactone + H+ + NADPH in the cytosol. beta-D-Glucose-6-phosphateNADP+ 1-oxoreductase (EC 1.1.1.49), encoded by 1157454.3.2641_46.peg.
- 6-phospho-D-glucono-1,5-lactone + H2O → 6-Phospho-D-gluconate + H+ in the cytosol. 6-Phosphogluconolactonase (EC 3.1.1.31), encoded by 1157454.3.1299_32.peg.
- 6-Phospho-D-gluconate + NADP+ → CO2 + NADPH + D-ribulose 5-phosphate(2-) in the cytosol. Phosphogluconate Dehydrogenase (EC 1.1.1.351, 1.1.1.44), encoded by 1157454.3.2034_18.peg or 1157454.3.2035_18.peg or 1157454.3.2519_18.peg.
- D-ribulose 5-phosphate(2-) ⇌ D-xylulose 5-phosphate(2-) in the cytosol. Ribulose 5-Phosphate 3-Epimerase (EC 5.1.3.1), encoded by SIY_RS16100.
- phosphate + D-xylulose 5-phosphate(2-) → Acetyl phosphate + Glyceraldehyde 3-phosphate + H2O in the cytosol. D-Xylulose 5-phosphate D-glyceraldehyde-3-phosphate-lyase (EC 4.1.2.22), encoded by SIY_RS10350.
- alpha-D-Ribose 5-phosphate ⇌ D-ribulose 5-phosphate(2-) in the cytosol. Ribose-5-Phosphate Isomerase (EC 5.3.1.6), encoded by 1157454.3.60_39.peg.
- D-Glucose 6-phosphate + NADP+ → 6-phospho-D-glucono-1,5-lactone + H+ + NADPH in the cytosol. glucose 6-phosphate dehydrogenase, encoded by 1157454.3.2641_46.peg.
- ATP + D-gluconate → 6-Phospho-D-gluconate + ADP + H+ in the cytosol. gluconokinase (EC 2.7.1.12), encoded by SIY_RS15685.
- beta D-glucose + NAD+ ⇌ Gluconolactone + H+ + NADH in the cytosol. beta-D-Glucose:NAD+ 1-oxoreductase (EC 1.1.1.47), encoded by 1157454.3.2014_16.peg or 1157454.3.2188_16.peg.
- beta D-glucose + NADP+ ⇌ Gluconolactone + H+ + NADPH in the cytosol. beta-D-Glucose:NADP+ 1-oxoreductase (EC 1.1.1.47), encoded by 1157454.3.2014_16.peg or 1157454.3.2188_16.peg.
- alpha-D-Ribose 1-phosphate ⇌ alpha-D-Ribose 5-phosphate in the cytosol. Phosphopentomutase (EC 5.4.2.-, 5.4.2.2, 5.4.2.7), encoded by SIY_RS03870.
- ATP + alpha-D-Ribose 5-phosphate ⇌ AMP + H+ + 5-Phospho-alpha-D-ribose 1-diphosphate in the cytosol. Phosphoribosylpyrophosphate Synthetase (EC 2.7.6.1), encoded by SIY_RS13555 or SIY_RS16020.
- ATP + D-ribose → ADP + H+ + alpha-D-Ribose 5-phosphate in the cytosol. Ribokinase (EC 2.7.1.15), encoded by SIY_RS05630.
- ATP + D-ribulose → ADP + H+ + D-ribulose 5-phosphate(2-) in the cytosol. D-Ribulokinase (EC 2.7.1.47), encoded by SIY_RS06035.
- ATP + L-Ribulose → ADP + H+ + L-Ribulose 5-phosphate in the cytosol. L-ribulokinase (L-ribulose) (EC 2.7.1.16), encoded by SIY_RS06035.
- ATP + D-xylulose → ADP + H+ + D-xylulose 5-phosphate(2-) in the cytosol. Xylulokinase (EC 2.7.1.17), encoded by SIY_RS15770.

Genes: SIY_RS05630, SIY_RS03840, 1157454.3.228_1.peg, SIY_RS12910, SIY_RS05220, 1157454.3.2641_46.peg, 1157454.3.2034_18.peg, 1157454.3.2035_18.peg, 1157454.3.2519_18.peg, SIY_RS15685, 1157454.3.2014_16.peg, 1157454.3.2188_16.peg, SIY_RS11905, 1157454.3.1299_32.peg, SIY_RS03870, SIY_RS13555, SIY_RS16020, SIY_RS06035, SIY_RS16100, 1157454.3.60_39.peg, 1157454.3.2047_41.peg, 1157454.3.1572_42.peg, SIY_RS10350, SIY_RS15770